Cardiolipin Biosynthesis CL(10:0/11:0/a-13:0/18:2(9Z,11Z)) (SMP0176150, PW177842)

Organism: Homo sapiens
Category: Metabolite Pathway / Metabolic

Summary
Cardiolipin (CL) is an important component of the inner mitochondrial membrane where it constitutes about 20% of the total lipid composition. It is essential for the optimal function of numerous enzymes that are involved in mitochondrial energy metabolism (Wikipedia). Cardiolipin biosynthesis occurs mainly in the mitochondria, but there also exists an alternative synthesis route for CDP-diacylglycerol that takes place in the endoplasmic reticulum. This second route may supplement this pathway. All membrane-localized enzymes are coloured dark green in the image. First, dihydroxyacetone phosphate (or glycerone phosphate) from glycolysis is used by the cytosolic enzyme glycerol-3-phosphate dehydrogenase [NAD(+)] to synthesize sn-glycerol 3-phosphate. Second, the mitochondrial outer membrane enzyme glycerol-3-phosphate acyltransferase esterifies an acyl-group to the sn-1 position of sn-glycerol 3-phosphate to form 1-acyl-sn-glycerol 3-phosphate (lysophosphatidic acid or LPA). Third, the enzyme 1-acyl-sn-glycerol-3-phosphate acyltransferase converts LPA into phosphatidic acid (PA or 1,2-diacyl-sn-glycerol 3-phosphate) by esterifying an acyl-group to the sn-2 position of the glycerol backbone. PA is then transferred to the inner mitochondrial membrane to continue cardiolipin synthesis. Fourth, magnesium-dependent phosphatidate cytidylyltransferase catalyzes the conversion of PA into CDP-diacylglycerol. Fifth, CDP-diacylglycerol--glycerol-3-phosphate 3-phosphatidyltransferase synthesizes phosphatidylglycerophosphate (PGP). Sixth, phosphatidylglycerophosphatase and protein-tyrosine phosphatase dephosphorylates PGP to form phosphatidylglycerol (PG). Last, cardiolipin synthase catalyzes the synthesis of cardiolipin by transferring a phosphatidyl group from a second CDP-diacylglycerol to PG. It requires a divalent metal cation cofactor.

Proteins
Glycerol-3-phosphate dehydrogenase [NAD(+)], cytoplasmic (GPD1, P21695); 1-Acyl-sn-glycerol-3-phosphate acyltransferase epsilon (AGPAT5, Q9NUQ2); Phosphatidate cytidylyltransferase 2 (CDS2, O95674); CDP-diacylglycerol--glycerol-3-phosphate 3-phosphatidyltransferase, mitochondrial (PGS1, Q32NB8); Phosphatidylglycerophosphatase and protein-tyrosine phosphatase 1 (PTPMT1, Q8WUK0); Cardiolipin synthase (CRLS1, Q9UJA2); Glycerol-3-phosphate acyltransferase

Genes in the diagram
GPAM

Metabolites
CDP-DG(a-13:0/18:2(9Z,11Z)); Coenzyme A; Cytidine monophosphate; Cytidine triphosphate; Decanoyl-CoA; Dihydroxyacetone phosphate; Glycerol 3-phosphate; Hydrogen Ion; LysoPA(10:0/0:0); NAD; NADH; PG(16:0/16:0); Phosphate; Pyrophosphate; Undecanoyl-CoA; Water

Reactions among these elements
1. Dihydroxyacetone phosphate + NADH => Glycerol 3-phosphate + NAD; enzyme: Glycerol-3-phosphate dehydrogenase [NAD(+)], cytoplasmic (GPD1)
2. Decanoyl-CoA + Glycerol 3-phosphate => Coenzyme A + LysoPA(10:0/0:0); enzyme: Glycerol-3-phosphate acyltransferase (GPAM), glycerol-3-phosphate acyltransferase

References
PMID 16678169, PMID 21173190, PMID 22409430, PMID 18238778, PMID 16460752, PMID 24549054, PMID 7772607, PMID 14702039, PMID 17974005